# Metabolic pathways - Citrobacter sp. LUTT5 (part 7 of 7)
KEGG pathway citr01100
Organism: Citrobacter sp. LUTT5 (Prokaryotes > Bacteria > Enterobacteria > Citrobacter)
Genes are placed on KEGG's reference pathway by orthology. The organism may not use every step.
Only part of this genome's gene assignments is listed here.

Further reactions:
  CDP-diacylglycerol <=> Phosphatidylglycerophosphate. CDP-diacylglycerol + sn-Glycerol 3-phosphate <=> CMP + Phosphatidylglycerophosphate (R01801, EC 2.7.8.5). Catalysed by CDP-diacylglycerol---glycerol-3-phosphate 3-phosphatidyltransferase: pgsA (GUC46_09470).
  Phosphatidylglycerophosphate <=> Phosphatidylglycerol. Phosphatidylglycerophosphate + H2O <=> Phosphatidylglycerol + Orthophosphate (R02029, EC 3.1.3.27). Catalysed by phosphatidylglycerophosphatase A: pgpA (GUC46_17765); phosphatidylglycerophosphatase B: pgpB (GUC46_10970).
  Cardiolipin <=> Phosphatidylglycerol. 2 Phosphatidylglycerol <=> Cardiolipin + Glycerol (R07390, EC 2.7.8.-). Catalysed by cardiolipin synthase A/B: cls (GUC46_10820), clsB (GUC46_15910).
  Glutathione <=> Cys-Gly. Glutathione + H2O <=> Cys-Gly + L-Glutamate (R00494, EC 3.4.19.13). Catalysed by gamma-glutamyltranspeptidase / glutathione hydrolase: GUC46_01365.
  Cys-Gly <=> Glycine + L-Cysteine. Cys-Gly + H2O <=> L-Cysteine + Glycine (R00899, EC 3.4.11.1, 3.4.11.2, 3.4.11.23, 3.4.13.-). Catalysed by leucyl aminopeptidase: pepA (GUC46_20965); aminopeptidase N: pepN (GUC46_15280); dipeptidase D: pepD (GUC46_18815); PepB aminopeptidase: pepB (GUC46_06440).
  Glutathione <=> (5-L-Glutamyl)-L-amino acid. Glutathione + L-Amino acid <=> Cys-Gly + (5-L-Glutamyl)-L-amino acid (R01262, EC 2.3.2.2). Catalysed by gamma-glutamyltranspeptidase / glutathione hydrolase: GUC46_01365.
  Glutathione <=> R-S-Glutathione. RX + Glutathione <=> Halide + R-S-Glutathione (R03522, EC 2.5.1.18). Catalysed by glutathione S-transferase: GUC46_07510, gstA (GUC46_12520), GUC46_15675.
  R-S-Glutathione <=> R-S-Cysteinylglycine. R-S-Glutathione + H2O <=> R-S-Cysteinylglycine + L-Glutamate (R03916, EC 2.3.2.2). Catalysed by gamma-glutamyltranspeptidase / glutathione hydrolase: GUC46_01365.
  R-S-Cysteinylglycine <=> S-Substituted L-cysteine. R-S-Cysteinylglycine + H2O <=> S-Substituted L-cysteine + Glycine (R04951, EC 3.4.11.1, 3.4.11.2, 3.4.11.23, 3.4.13.-). Catalysed by leucyl aminopeptidase: pepA; aminopeptidase N: pepN; dipeptidase D: pepD; PepB aminopeptidase: pepB.
  Glutathione disulfide <=> Glutathione. 2 Glutathione + NADP+ <=> Glutathione disulfide + NADPH + H+ (R00115, EC 1.8.1.7). Catalysed by glutathione reductase (NADPH): gorA (GUC46_01125).
  Tetrathionate <=> Thiosulfate. Tetrathionate + 2 e- <=> 2 Thiosulfate (R10150). Catalysed by tetrathionate reductase subunit A: ttrA (GUC46_12970); tetrathionate reductase subunit B: ttrB (GUC46_12960); tetrathionate reductase subunit C: ttrC (GUC46_12965).
  L-Fucose <=> L-Fuculose (R03163, EC 5.3.1.25, 5.3.1.3). Catalysed by L-fucose/D-arabinose isomerase: fucI (GUC46_04650).
  L-Fuculose <=> L-Fuculose 1-phosphate. ATP + L-Fuculose <=> ADP + L-Fuculose 1-phosphate (R03241, EC 2.7.1.51). Catalysed by L-fuculokinase: fucK (GUC46_04645).
  L-Fuculose 1-phosphate <=> Glycerone phosphate. L-Fuculose 1-phosphate <=> Glycerone phosphate + (S)-Lactaldehyde (R02262, EC 4.1.2.17). Catalysed by L-fuculose-phosphate aldolase: fucA.
  (R,R)-Tartaric acid <=> Oxaloacetate. (R,R)-Tartaric acid <=> Oxaloacetate + H2O (R00339, EC 4.2.1.32). Catalysed by L(+)-tartrate dehydratase alpha subunit: ttdA (GUC46_03255); L(+)-tartrate dehydratase beta subunit: ttdB (GUC46_03250).
  4-Hydroxy-2-oxoglutarate <=> Glyoxylate. 4-Hydroxy-2-oxoglutarate <=> Pyruvate + Glyoxylate (R00470, EC 4.1.3.42). Catalysed by 2-dehydro-3-deoxyphosphogluconate aldolase / (4S)-4-hydroxy-2-oxoglutarate aldolase: eda.
  L-Asparagine <=> L-Aspartate. ATP + L-Aspartate + Ammonia <=> AMP + Diphosphate + L-Asparagine (R00483, EC 6.3.1.1). Catalysed by aspartate--ammonia ligase: asnA (GUC46_23740).
  L-Asparagine <=> L-Aspartate. L-Asparagine + H2O <=> L-Aspartate + Ammonia (R00485, EC 3.5.1.1). Catalysed by L-asparaginase: ansB (GUC46_03895), ansA (GUC46_13875); L-asparaginase / beta-aspartyl-peptidase: iaaA (GUC46_15715).
  ITP <=> IDP. ITP + H2O <=> IDP + Orthophosphate (R00719, EC 3.6.1.73). Catalysed by inosine/xanthosine triphosphatase: yjjX (GUC46_20330).
  ITP <=> IMP. ITP + H2O <=> IMP + Diphosphate (R00720, EC 3.6.1.66, 3.6.1.8). Catalysed by nucleoside triphosphate diphosphatase: mazG.
  Ethanol <=> Acetaldehyde. Ethanol + NAD+ <=> Acetaldehyde + NADH + H+ (R00754, EC 1.1.1.1). Catalysed by alcohol dehydrogenase: eutG (GUC46_06795); acetaldehyde dehydrogenase / alcohol dehydrogenase: adhE.
  D-Ribose <=> D-Ribose 5-phosphate. ATP + D-Ribose <=> ADP + D-Ribose 5-phosphate (R01051, EC 2.7.1.15). Catalysed by ribokinase: rbsK (GUC46_23700).
  ADP-ribose <=> D-Ribose 5-phosphate. ADP-ribose + H2O <=> AMP + D-Ribose 5-phosphate (R01054, EC 3.6.1.-). Catalysed by ADP compounds hydrolase: nudE (GUC46_01600).
  Butanal <=> Butanoyl-CoA. Butanal + CoA + NAD+ <=> Butanoyl-CoA + NADH + H+ (R01172, EC 1.2.1.10). Catalysed by acetaldehyde dehydrogenase / alcohol dehydrogenase: adhE.
  2-Oxosuccinamate <=> Oxaloacetate. 2-Oxosuccinamate + H2O <=> Oxaloacetate + Ammonia (R00348, EC 3.5.1.3). Catalysed by omega-amidase: GUC46_19080.
  Acyl-[acyl-carrier protein] <=> trans-2,3-Dehydroacyl-[acyl-carrier protein]. Acyl-[acyl-carrier protein] + NADP+ <=> trans-2,3-Dehydroacyl-[acyl-carrier protein] + NADPH + H+ (R01404, EC 1.3.1.10). Catalysed by enoyl-[acyl-carrier protein] reductase I: fabI.
  5-Methylcytosine <=> Thymine. 5-Methylcytosine + H2O <=> Thymine + Ammonia (R01411, EC 3.5.4.1). Catalysed by cytosine/creatinine deaminase: codA.
  D-Xylose <=> D-Xylulose (R01432, EC 5.3.1.5). Catalysed by xylose isomerase: xylA.
  Cob(I)alamin <=> Cobamide coenzyme. ATP + Cob(I)alamin <=> Triphosphate + Cobamide coenzyme (R01492, EC 2.5.1.154, 2.5.1.17). Catalysed by ethanolamine utilization cobalamin adenosyltransferase: eutT (GUC46_06765); cob(I)alamin adenosyltransferase: cobO.
  Deoxycytidine <=> dCMP. dCMP + H2O <=> Deoxycytidine + Orthophosphate (R01664, EC 3.1.3.5). Catalysed by 5'-nucleotidase: nagD; 5'/3'-nucleotidase: surE; 5'-nucleotidase / UDP-sugar diphosphatase: ushA.
  Pyridoxal <=> Pyridoxamine. Pyridoxamine + H2O + Oxygen <=> Pyridoxal + Ammonia + Hydrogen peroxide (R01710, EC 1.4.3.5). Catalysed by pyridoxamine 5'-phosphate oxidase: pdxH.
  Pyridoxal <=> Pyridoxine. Pyridoxine + Oxygen <=> Pyridoxal + Hydrogen peroxide (R01711, EC 1.4.3.5). Catalysed by pyridoxamine 5'-phosphate oxidase: pdxH.
  2-Keto-D-gluconic acid <=> D-Gluconic acid. D-Gluconic acid + NADP+ <=> 2-Keto-D-gluconic acid + NADPH + H+ (R01739, EC 1.1.1.215). Catalysed by glyoxylate/hydroxypyruvate/2-ketogluconate reductase: ghrB.
  O-Acetyl-L-homoserine <=> L-Homoserine. Acetyl-CoA + L-Homoserine <=> CoA + O-Acetyl-L-homoserine (R01776, EC 2.3.1.31). Catalysed by homoserine O-succinyltransferase/O-acetyltransferase: metA.
  Quinate <=> 3-Dehydroquinate. Quinate + NAD+ <=> 3-Dehydroquinate + NADH + H+ (R01872, EC 1.1.1.282). Catalysed by quinate/shikimate dehydrogenase: ydiB.
  O-Acetyl-L-homoserine <=> L-Homocysteine. O-Acetyl-L-homoserine + Thiosulfate + Thioredoxin + H+ <=> L-Homocysteine + Sulfite + Thioredoxin disulfide + Acetate (R02026). Catalysed by cystathionine gamma-synthase: metB.
  Mannitol <=> D-Mannitol 1-phosphate. D-Mannitol 1-phosphate + H2O <=> Mannitol + Orthophosphate (R02167, EC 3.1.3.22). Catalysed by mannitol-1-/sugar-/sorbitol-6-/2-deoxyglucose-6-phosphatase: hxpB (GUC46_13685).
  D-Mannitol 1-phosphate <=> D-Fructose 6-phosphate. D-Mannitol 1-phosphate + NAD+ <=> D-Fructose 6-phosphate + NADH + H+ (R00758, EC 1.1.1.17). Catalysed by mannitol-1-phosphate 5-dehydrogenase: mtlD (GUC46_00660).
  Propane-1,2-diol <=> (S)-Lactaldehyde. Propane-1,2-diol + NAD+ <=> (S)-Lactaldehyde + NADH + H+ (R02257, EC 1.1.1.77). Catalysed by lactaldehyde reductase: fucO.
  (S)-Lactaldehyde <=> (S)-Lactate. (S)-Lactaldehyde + NAD+ + H2O <=> (S)-Lactate + NADH + H+ (R01446, EC 1.2.1.22). Catalysed by lactaldehyde dehydrogenase / glycolaldehyde dehydrogenase: aldA.
  Arachidonate <=> Phosphatidylcholine. Phosphatidylcholine + H2O <=> 1-Acyl-sn-glycero-3-phosphocholine + Arachidonate (R01317, EC 3.1.1.4). Catalysed by phospholipase A1/A2: pldA.
  Nicotinamide-beta-riboside <=> Nicotinamide. Nicotinamide-beta-riboside + Orthophosphate <=> Nicotinamide + alpha-D-Ribose 1-phosphate (R02294, EC 2.4.2.1). Catalysed by purine-nucleoside phosphorylase: xapA; purine-nucleoside phosphorylase: deoD.
  Nicotinamide-beta-riboside <=> Nicotinamide D-ribonucleotide. Nicotinamide D-ribonucleotide + H2O <=> Nicotinamide-beta-riboside + Orthophosphate (R02323, EC 3.1.3.5). Catalysed by 5'-nucleotidase: nagD; 5'/3'-nucleotidase: surE; 5'-nucleotidase / UDP-sugar diphosphatase: ushA.
  Nicotinamide D-ribonucleotide <=> NAD+. NAD+ + H2O <=> AMP + Nicotinamide D-ribonucleotide (R00103, EC 3.6.1.22, 3.6.1.9). Catalysed by NAD+ diphosphatase: nudC; nucleoside triphosphate diphosphatase: mazG.
  Nicotinamide D-ribonucleotide <=> NAD+. ATP + Nicotinamide D-ribonucleotide <=> Diphosphate + NAD+ (R00137, EC 2.7.7.1, 2.7.7.18). Catalysed by nicotinate-nucleotide adenylyltransferase: nadD; HTH-type transcriptional regulator, transcriptional repressor of NAD biosynthesis genes: nadR.
  Nicotinamide D-ribonucleotide <=> Nicotinate D-ribonucleotide. Nicotinamide D-ribonucleotide + H2O <=> Nicotinate D-ribonucleotide + Ammonia (R02322, EC 3.5.1.42). Catalysed by nicotinamide-nucleotide amidase: pncC (GUC46_05170).
  Nicotinamide-beta-riboside <=> Nicotinamide D-ribonucleotide. ATP + Nicotinamide-beta-riboside <=> ADP + Nicotinamide D-ribonucleotide (R02324, EC 2.7.1.22). Catalysed by HTH-type transcriptional regulator, transcriptional repressor of NAD biosynthesis genes: nadR.
  Propane-1,2-diol <=> Propanal. Propane-1,2-diol <=> Propanal + H2O (R02376, EC 4.2.1.28). Catalysed by propanediol dehydratase large subunit: pduC (GUC46_09080); propanediol dehydratase medium subunit: pduD (GUC46_09075); propanediol dehydratase small subunit: pduE (GUC46_09070).
  L-Rhamnose <=> L-Rhamnulose (R02437, EC 5.3.1.14). Catalysed by L-rhamnose isomerase: rhaA (GUC46_23005).
  L-Rhamnulose <=> L-Rhamnulose 1-phosphate. ATP + L-Rhamnulose <=> ADP + L-Rhamnulose 1-phosphate (R03014, EC 2.7.1.5). Catalysed by rhamnulokinase: rhaB.
  L-Rhamnulose 1-phosphate <=> Glycerone phosphate. L-Rhamnulose 1-phosphate <=> Glycerone phosphate + (S)-Lactaldehyde (R02263, EC 4.1.2.19). Catalysed by rhamnulose-1-phosphate aldolase: rhaD.
  Deoxycytidine <=> Deoxyuridine. Deoxycytidine + H2O <=> Deoxyuridine + Ammonia (R02485, EC 3.5.4.5). Catalysed by cytidine deaminase: cdd.
  Deoxyuridine <=> dUMP. dUMP + H2O <=> Deoxyuridine + Orthophosphate (R02102, EC 3.1.3.5). Catalysed by 5'-nucleotidase: nagD; 5'/3'-nucleotidase: surE; 5'-nucleotidase / UDP-sugar diphosphatase: ushA.
  Deoxyuridine <=> Uracil. Deoxyuridine + Orthophosphate <=> Uracil + 2-Deoxy-D-ribose 1-phosphate (R02484, EC 2.4.2.4, 2.4.2.1). Catalysed by thymidine phosphorylase: deoA; purine-nucleoside phosphorylase: xapA; purine-nucleoside phosphorylase: deoD.
  (R)-Lactaldehyde <=> Methylglyoxal. (R)-Lactaldehyde + NAD+ <=> Methylglyoxal + NADH + H+ (R02527, EC 1.1.1.79). Catalysed by glyoxylate/hydroxypyruvate reductase: ghrA.
  N-Trimethyl-2-aminoethylphosphonate <=> CMP-N-trimethyl-2-aminoethylphosphonate. CTP + N-Trimethyl-2-aminoethylphosphonate <=> Diphosphate + CMP-N-trimethyl-2-aminoethylphosphonate (R02590, EC 2.7.7.15). Catalysed by choline-phosphate cytidylyltransferase: GUC46_18980.
  Mannitol <=> D-Mannitol 1-phosphate. Protein N(pi)-phospho-L-histidine + Mannitol <=> Protein histidine + D-Mannitol 1-phosphate (R02704, EC 2.7.1.197). Catalysed by mannitol PTS system EIICBA or EIICB component: GUC46_00665.
  2-Deoxy-D-ribose 5-phosphate <=> D-Glyceraldehyde 3-phosphate. 2-Deoxy-D-ribose 5-phosphate <=> D-Glyceraldehyde 3-phosphate + Acetaldehyde (R01066, EC 4.1.2.4). Catalysed by deoxyribose-phosphate aldolase: deoC (GUC46_20390).
  2-Deoxy-D-ribose 5-phosphate <=> Deoxyribose. 2-Deoxy-D-ribose 5-phosphate + ADP <=> Deoxyribose + ATP (R02750, EC 2.7.1.15, 2.7.1.229). Catalysed by ribokinase: rbsK; deoxyribokinase: rbsK (GUC46_00130).
  (3R)-3-Hydroxyacyl-[acyl-carrier protein] <=> trans-2,3-Dehydroacyl-[acyl-carrier protein]. (3R)-3-Hydroxyacyl-[acyl-carrier protein] <=> trans-2,3-Dehydroacyl-[acyl-carrier protein] + H2O (R10208, EC 4.2.1.59). Catalysed by 3-hydroxyacyl-[acyl-carrier protein] dehydratase / trans-2-decenoyl-[acyl-carrier protein] isomerase: fabA; 3-hydroxyacyl-[acyl-carrier-protein] dehydratase: fabZ.
  UDP-N-acetylmuramoyl-L-alanine <=> UDP-N-acetylmuramoyl-L-alanyl-D-glutamate. ATP + UDP-N-acetylmuramoyl-L-alanine + D-Glutamate <=> ADP + Orthophosphate + UDP-N-acetylmuramoyl-L-alanyl-D-glutamate (R02783, EC 6.3.2.9). Catalysed by UDP-N-acetylmuramoylalanine--D-glutamate ligase: murD (GUC46_19840).
  UDP-N-acetylmuramoyl-L-alanyl-gamma-D-glutamyl-L-lysine <=> UDPMurNAc(oyl-L-Ala-D-gamma-Glu-L-Lys-D-Ala-D-Ala). ATP + UDP-N-acetylmuramoyl-L-alanyl-gamma-D-glutamyl-L-lysine + D-Alanyl-D-alanine <=> ADP + Orthophosphate + UDPMurNAc(oyl-L-Ala-D-gamma-Glu-L-Lys-D-Ala-D-Ala) (R04573, EC 6.3.2.10). Catalysed by UDP-N-acetylmuramoyl-tripeptide--D-alanyl-D-alanine ligase: murF.
  UDPMurNAc(oyl-L-Ala-D-gamma-Glu-L-Lys-D-Ala-D-Ala) <=> MurAc(oyl-L-Ala-D-gamma-Glu-L-Lys-D-Ala-D-Ala)-diphospho-undecaprenol. UDPMurNAc(oyl-L-Ala-D-gamma-Glu-L-Lys-D-Ala-D-Ala) + di-trans,poly-cis-Undecaprenyl phosphate <=> UMP + MurAc(oyl-L-Ala-D-gamma-Glu-L-Lys-D-Ala-D-Ala)-diphospho-undecaprenol (R05629, EC 2.7.8.13). Catalysed by phospho-N-acetylmuramoyl-pentapeptide-transferase: mraY.
  MurAc(oyl-L-Ala-D-gamma-Glu-L-Lys-D-Ala-D-Ala)-diphospho-undecaprenol <=> Undecaprenyl-diphospho-N-acetylmuramoyl-(N-acetylglucosamine)-L-alanyl-gamma-D-glutamyl-L-lysyl-D-alanyl-D-alanine. MurAc(oyl-L-Ala-D-gamma-Glu-L-Lys-D-Ala-D-Ala)-diphospho-undecaprenol + UDP-N-acetyl-alpha-D-glucosamine <=> Undecaprenyl-diphospho-N-acetylmuramoyl-(N-acetylglucosamine)-L-alanyl-gamma-D-glutamyl-L-lysyl-D-alanyl-D-alanine + UDP (R05662, EC 2.4.1.227). Catalysed by UDP-N-acetylglucosamine--N-acetylmuramyl-(pentapeptide) pyrophosphoryl-undecaprenol N-acetylglucosamine transferase: murG.
  L-Sorbose <=> Sorbose 1-phosphate. Protein N(pi)-phospho-L-histidine + L-Sorbose <=> Protein histidine + Sorbose 1-phosphate (R04076, EC 2.7.1.206). Catalysed by sorbose PTS system EIIA component: GUC46_22355; sorbose PTS system EIIB component: GUC46_22360; sorbose PTS system EIIC component: GUC46_22365; sorbose PTS system EIID component: manZ (GUC46_22370).
  Pantetheine <=> Pantetheine 4'-phosphate. ATP + Pantetheine <=> ADP + Pantetheine 4'-phosphate (R02971, EC 2.7.1.33). Catalysed by type I pantothenate kinase: coaA.
  UDP-N-acetylmuramoyl-L-alanine <=> UDP-N-acetylmuramate. ATP + UDP-N-acetylmuramate + L-Alanine <=> ADP + Orthophosphate + UDP-N-acetylmuramoyl-L-alanine (R03193, EC 6.3.2.8). Catalysed by UDP-N-acetylmuramate--alanine ligase: murC (GUC46_19825).
  O-Acetyl-L-homoserine <=> L-Cystathionine. O-Acetyl-L-homoserine + L-Cysteine <=> L-Cystathionine + Acetate (R03217, EC 2.5.1.48). Catalysed by cystathionine gamma-synthase: metB.
  3-(2,3-Dihydroxyphenyl)propanoate <=> 2-Hydroxy-6-oxonona-2,4-diene-1,9-dioate. 3-(2,3-Dihydroxyphenyl)propanoate + Oxygen <=> 2-Hydroxy-6-oxonona-2,4-diene-1,9-dioate (R04376, EC 1.13.11.16). Catalysed by 2,3-dihydroxyphenylpropionate 1,2-dioxygenase: mhpB.
  2',3'-Cyclic AMP <=> 3'-AMP. 2',3'-Cyclic AMP + H2O <=> 3'-AMP (R03537, EC 3.1.4.16). Catalysed by 2',3'-cyclic-nucleotide 2'-phosphodiesterase / 3'-nucleotidase: cpdB (GUC46_21340).
  3'-AMP <=> Adenosine. 3'-AMP + H2O <=> Adenosine + Orthophosphate (R01562, EC 3.1.3.6). Catalysed by 2',3'-cyclic-nucleotide 2'-phosphodiesterase / 3'-nucleotidase: cpdB; 5'/3'-nucleotidase: surE.
  2',3'-Cyclic UMP <=> 3'-UMP. 2',3'-Cyclic UMP + H2O <=> 3'-UMP (R03538, EC 3.1.4.16). Catalysed by 2',3'-cyclic-nucleotide 2'-phosphodiesterase / 3'-nucleotidase: cpdB.
  3'-UMP <=> Uridine. 3'-UMP + H2O <=> Uridine + Orthophosphate (R01877, EC 3.1.3.6). Catalysed by 2',3'-cyclic-nucleotide 2'-phosphodiesterase / 3'-nucleotidase: cpdB; 5'/3'-nucleotidase: surE.
  Carbamate <=> Carbamoyl phosphate. ATP + Carbamate <=> ADP + Carbamoyl phosphate (R01395, EC 6.3.5.5). Catalysed by carbamoyl-phosphate synthase large subunit: carB; carbamoyl-phosphate synthase small subunit: carA.
  L-Selenocysteine <=> L-Alanine + Hydrogen selenide. L-Selenocysteine + Reduced acceptor <=> Hydrogen selenide + L-Alanine + Acceptor (R03599, EC 4.4.1.16). Catalysed by cysteine desulfurase / selenocysteine lyase: sufS (GUC46_13045).
  Hydrogen selenide <=> Selenophosphoric acid. ATP + Hydrogen selenide + H2O <=> AMP + Selenophosphoric acid + Orthophosphate (R03595, EC 2.7.9.3). Catalysed by selenide, water dikinase: selD (GUC46_13860).
  Linoleate <=> Phosphatidylcholine. Phosphatidylcholine + H2O <=> 1-Acyl-sn-glycero-3-phosphocholine + Linoleate (R07064, EC 3.1.1.4). Catalysed by phospholipase A1/A2: pldA.
  Glutaminyl-tRNA <=> L-Glutamine. ATP + L-Glutamine + tRNA(Gln) <=> AMP + Diphosphate + Glutaminyl-tRNA (R03652, EC 6.1.1.18). Catalysed by glutaminyl-tRNA synthetase: glnS (GUC46_16525).
  Phylloquinone <=> Phylloquinol. Phylloquinone + NADH + H+ <=> Phylloquinol + NAD+ (R03816, EC 1.6.5.2). Catalysed by NAD(P)H dehydrogenase (quinone): wrbA.
  2',3'-Cyclic CMP <=> 3'-CMP. 2',3'-Cyclic CMP + H2O <=> 3'-CMP (R03929, EC 3.1.4.16). Catalysed by 2',3'-cyclic-nucleotide 2'-phosphodiesterase / 3'-nucleotidase: cpdB.
  3'-CMP <=> Cytidine. 3'-CMP + H2O <=> Cytidine + Orthophosphate (R02370, EC 3.1.3.6). Catalysed by 2',3'-cyclic-nucleotide 2'-phosphodiesterase / 3'-nucleotidase: cpdB; 5'/3'-nucleotidase: surE.
  3-Hydroxyisovaleryl-CoA <=> 3-Methylcrotonyl-CoA. 3-Hydroxyisovaleryl-CoA <=> 3-Methylcrotonyl-CoA + H2O (R04137, EC 4.2.1.17). Catalysed by enoyl-CoA hydratase: GUC46_14425; 3-hydroxyacyl-CoA dehydrogenase / enoyl-CoA hydratase / 3-hydroxybutyryl-CoA epimerase: fadJ; 3-hydroxyacyl-CoA dehydrogenase / enoyl-CoA hydratase / 3-hydroxybutyryl-CoA epimerase / enoyl-CoA isomerase: fadB.
  alpha-D-Galactosyl-(1->4)-beta-D-galactosyl-(1->4)-beta-D-glucosyl-(1<->1)-ceramide <=> Lactosylceramide. alpha-D-Galactosyl-(1->4)-beta-D-galactosyl-(1->4)-beta-D-glucosyl-(1<->1)-ceramide + H2O <=> D-Galactose + Lactosylceramide (R03618, EC 3.2.1.22). Catalysed by alpha-galactosidase: melA.
  (2S,3S)-3-Hydroxy-2-methylbutanoyl-CoA <=> 2-Methylacetoacetyl-CoA. (2S,3S)-3-Hydroxy-2-methylbutanoyl-CoA + NAD+ <=> 2-Methylacetoacetyl-CoA + NADH + H+ (R04203, EC 1.1.1.35). Catalysed by 3-hydroxyacyl-CoA dehydrogenase / enoyl-CoA hydratase / 3-hydroxybutyryl-CoA epimerase: fadJ; 3-hydroxyacyl-CoA dehydrogenase / enoyl-CoA hydratase / 3-hydroxybutyryl-CoA epimerase / enoyl-CoA isomerase: fadB.
  (2S,3S)-3-Hydroxy-2-methylbutanoyl-CoA <=> 2-Methylbut-2-enoyl-CoA. (2S,3S)-3-Hydroxy-2-methylbutanoyl-CoA <=> 2-Methylbut-2-enoyl-CoA + H2O (R04204, EC 4.2.1.17). Catalysed by enoyl-CoA hydratase: GUC46_14425; 3-hydroxyacyl-CoA dehydrogenase / enoyl-CoA hydratase / 3-hydroxybutyryl-CoA epimerase: fadJ; 3-hydroxyacyl-CoA dehydrogenase / enoyl-CoA hydratase / 3-hydroxybutyryl-CoA epimerase / enoyl-CoA isomerase: fadB.
  cis-3-(Carboxy-ethyl)-3,5-cyclo-hexadiene-1,2-diol <=> 3-(2,3-Dihydroxyphenyl)propanoate. cis-3-(Carboxy-ethyl)-3,5-cyclo-hexadiene-1,2-diol + NAD+ <=> 3-(2,3-Dihydroxyphenyl)propanoate + NADH + H+ (R06784, EC 1.3.1.87). Catalysed by 2,3-dihydroxy-2,3-dihydrophenylpropionate dehydrogenase: hcaB.
  L-Selenocysteine <=> L-Selenocystathionine. O-Phosphorylhomoserine + L-Selenocysteine <=> L-Selenocystathionine + Orthophosphate (R04944, EC 2.5.1.48). Catalysed by cystathionine gamma-synthase: metB.
  L-Selenocystathionine <=> Selenohomocysteine. L-Selenocystathionine + H2O <=> Selenohomocysteine + Ammonia + Pyruvate (R04941, EC 4.4.1.13). Catalysed by cysteine-S-conjugate beta-lyase: metC; cysteine-S-conjugate beta-lyase: GUC46_12450.
  Selenohomocysteine <=> L-Selenomethionine. Selenohomocysteine + 5-Methyltetrahydropteroyltri-L-glutamate <=> L-Selenomethionine + Tetrahydropteroyltri-L-glutamate (R09365, EC 2.1.1.13, 2.1.1.14). Catalysed by 5-methyltetrahydrofolate--homocysteine methyltransferase: metH; 5-methyltetrahydropteroyltriglutamate--homocysteine methyltransferase: metE.
  L-Selenomethionine <=> Methaneselenol. L-Selenomethionine + H2O <=> Methaneselenol + Ammonia + 2-Oxobutanoate (R04770, EC 4.4.1.11). Catalysed by methionine-gamma-lyase: megL.
  L-Selenomethionine <=> Selenomethionyl-tRNA(Met). ATP + L-Selenomethionine + tRNA(Met) <=> AMP + Diphosphate + Selenomethionyl-tRNA(Met) (R04773, EC 6.1.1.10). Catalysed by methionyl-tRNA synthetase: metG (GUC46_08430).
  L-Selenocysteine <=> L-Selenocystathionine. O-Succinyl-L-homoserine + L-Selenocysteine <=> L-Selenocystathionine + Succinate (R04946, EC 2.5.1.48). Catalysed by cystathionine gamma-synthase: metB.
  2',3'-Cyclic GMP <=> Guanosine 3'-phosphate. 2',3'-Cyclic GMP + H2O <=> Guanosine 3'-phosphate (R05135, EC 3.1.4.16). Catalysed by 2',3'-cyclic-nucleotide 2'-phosphodiesterase / 3'-nucleotidase: cpdB.
  Guanosine 3'-phosphate <=> Guanosine. Guanosine 3'-phosphate + H2O <=> Guanosine + Orthophosphate (R02148, EC 3.1.3.6). Catalysed by 2',3'-cyclic-nucleotide 2'-phosphodiesterase / 3'-nucleotidase: cpdB; 5'/3'-nucleotidase: surE.
  trans-3-Chloroallyl aldehyde <=> trans-3-Chloro-2-propene-1-ol. trans-3-Chloro-2-propene-1-ol + NAD+ <=> trans-3-Chloroallyl aldehyde + NADH + H+ (R05233, EC 1.1.1.1). Catalysed by acetaldehyde dehydrogenase / alcohol dehydrogenase: adhE.
  cis-3-Chloroallyl aldehyde <=> cis-3-Chloro-2-propene-1-ol. cis-3-Chloro-2-propene-1-ol + NAD+ <=> cis-3-Chloroallyl aldehyde + NADH + H+ (R05234, EC 1.1.1.1). Catalysed by acetaldehyde dehydrogenase / alcohol dehydrogenase: adhE.
  D-Galactarate <=> 5-Dehydro-4-deoxy-D-glucarate. D-Galactarate <=> 5-Dehydro-4-deoxy-D-glucarate + H2O (R05608, EC 4.2.1.42). Catalysed by galactarate dehydratase: garD (GUC46_02855).
  D-Sorbitol <=> Sorbitol 6-phosphate. Protein N(pi)-phospho-L-histidine + D-Sorbitol <=> Protein histidine + Sorbitol 6-phosphate (R05820, EC 2.7.1.198). Catalysed by glucitol/sorbitol PTS system EIIA component: srlB (GUC46_05150); glucitol/sorbitol PTS system EIIB component: srlE (GUC46_05155); glucitol/sorbitol PTS system EIIC component: srlA (GUC46_05160).
  L-Allothreonine <=> Glycine. L-Allothreonine <=> Glycine + Acetaldehyde (R06171, EC 4.1.2.48). Catalysed by threonine aldolase: ltaE.
  Quinate <=> 3-Dehydroquinate. Quinate + NADP+ <=> 3-Dehydroquinate + NADPH + H+ (R06846, EC 1.1.1.282). Catalysed by quinate/shikimate dehydrogenase: ydiB.
  1-(1-Alkenyl)-sn-glycero-3-phosphoethanolamine <=> O-1-Alk-1-enyl-2-acyl-sn-glycero-3-phosphoethanolamine. O-1-Alk-1-enyl-2-acyl-sn-glycero-3-phosphoethanolamine + H2O <=> 1-(1-Alkenyl)-sn-glycero-3-phosphoethanolamine + Carboxylate (R07379, EC 3.1.1.4). Catalysed by phospholipase A1/A2: pldA.
  (R)-Lipoate <=> Lipoyl-AMP. ATP + (R)-Lipoate <=> Diphosphate + Lipoyl-AMP (R07770, EC 6.3.1.20). Catalysed by lipoate---protein ligase: lplA.
  N-Acetyl-D-galactosamine <=> N-Acetyl-D-galactosamine 6-phosphate. N-Acetyl-D-galactosamine + Protein N(pi)-phospho-L-histidine <=> N-Acetyl-D-galactosamine 6-phosphate + Protein histidine (R08366, EC 2.7.1.-). Catalysed by N-acetylgalactosamine PTS system EIIA component: GUC46_02790; N-acetylgalactosamine PTS system EIIB component: agaV (GUC46_02805); N-acetylgalactosamine PTS system EIIC component: GUC46_02800; N-acetylgalactosamine PTS system EIID component: GUC46_02795.
  N-Acetyl-D-galactosamine 6-phosphate <=> D-Galactosamine 6-phosphate. N-Acetyl-D-galactosamine 6-phosphate + H2O <=> D-Galactosamine 6-phosphate + Acetate (R05168, EC 3.5.1.-). Catalysed by N-acetylgalactosamine-6-phosphate deacetylase: nagA (GUC46_02785).
  D-Galactosamine <=> D-Galactosamine 6-phosphate. D-Galactosamine + Protein N(pi)-phospho-L-histidine <=> D-Galactosamine 6-phosphate + Protein histidine (R08367, EC 2.7.1.-). Catalysed by N-acetylgalactosamine PTS system EIIA component: GUC46_02790.
  1D-chiro-Inositol <=> 1-Keto-D-chiro-inositol. 1D-chiro-Inositol + NAD+ <=> 1-Keto-D-chiro-inositol + NADH + H+ (R09951, EC 1.1.1.369). Catalysed by myo-inositol 2-dehydrogenase / D-chiro-inositol 1-dehydrogenase: iolG.
  Linamarin <=> Acetone cyanohydrin. Linamarin + H2O <=> Acetone cyanohydrin + beta-D-Glucose (R10040, EC 3.2.1.21). Catalysed by beta-glucosidase: bglX.
  Biotin sulfoxide <=> Biotin. Biotin sulfoxide + NADPH + H+ <=> Biotin + NADP+ + H2O (R10127, EC 1.-.-.-). Catalysed by biotin/methionine sulfoxide reductase: GUC46_00935.
  L-Allothreonine <=> L-2-Amino-3-oxobutanoic acid. L-Allothreonine + NADP+ <=> L-2-Amino-3-oxobutanoic acid + NADPH + H+ (R10851, EC 1.1.1.381). Catalysed by 3-hydroxy acid dehydrogenase / malonic semialdehyde reductase: ydfG.
  (S)-2-Aminobutanoate <=> gamma-L-Glutamyl-L-2-aminobutyrate. ATP + L-Glutamate + (S)-2-Aminobutanoate <=> ADP + Orthophosphate + gamma-L-Glutamyl-L-2-aminobutyrate (R10993, EC 6.3.2.2). Catalysed by glutamate---cysteine ligase: gshA.
  gamma-L-Glutamyl-L-2-aminobutyrate <=> Ophthalmate. ATP + gamma-L-Glutamyl-L-2-aminobutyrate + Glycine <=> ADP + Orthophosphate + Ophthalmate (R10994, EC 6.3.2.3). Catalysed by glutathione synthase: gshB.
  (R)-Lipoate <=> Enzyme N6-(lipoyl)lysine. ATP + (R)-Lipoate + [Lipoyl-carrier protein]-L-lysine <=> Protein N6-(lipoyl)lysine + AMP + Diphosphate (R11143, EC 6.3.1.20). Catalysed by lipoate---protein ligase: lplA.
  H. pylori KDO2-lipid IVA <=> Stearoyl-KDO2-lipid IVA. Octadecanoyl-[acyl-carrier protein] + H. pylori KDO2-lipid IVA <=> Stearoyl-KDO2-lipid IVA + Acyl-carrier protein (R12193, EC 2.3.1.-). Catalysed by Kdo2-lipid IVA lauroyltransferase/acyltransferase: lpxL.
  Acyl-[acyl-carrier protein] <=> Acyl phosphate. Acyl-[acyl-carrier protein] + Orthophosphate <=> Acyl phosphate + Acyl-carrier protein (R12240, EC 2.3.1.274). Catalysed by phosphate acyltransferase: plsX (GUC46_14625).
  (R)-Lipoate <=> Lipoylprotein. ATP + (R)-Lipoate + Glycine cleavage system H <=> Lipoylprotein + AMP + Diphosphate (R12433, EC 6.3.1.20). Catalysed by lipoate---protein ligase: lplA.
  Dihydrolipoate <=> Dihydrolipoyl-AMP. ATP + Dihydrolipoate <=> Dihydrolipoyl-AMP + Diphosphate (R12434). Catalysed by lipoate---protein ligase: lplA.
  Daidzin <=> Daidzein. Daidzin + H2O <=> Daidzein + beta-D-Glucose (R13051, EC 3.2.1.21). Catalysed by beta-glucosidase: bglX.
  Acyl-[acyl-carrier protein] + Malonyl-[acyl-carrier protein] <=> 3-Oxoacyl-[acyl-carrier protein] + CO2 + Acyl-carrier protein (R02768, EC 2.3.1.179, 2.3.1.41). Catalysed by 3-oxoacyl-[acyl-carrier-protein] synthase I: fabB; 3-oxoacyl-[acyl-carrier-protein] synthase II: fabF.

Other genes on the map:
  petA (GUC46_15100): ubiquinol-cytochrome c reductase iron-sulfur subunit [K00411; EC 7.1.1.8]
  cydX (GUC46_16210): cytochrome bd-I ubiquinol oxidase subunit X [K00424; EC 7.1.1.7]
  atpB (GUC46_23770): F-type H+-transporting ATPase subunit a [K02108]
  atpF (GUC46_23780): F-type H+-transporting ATPase subunit b [K02109]
  atpE (GUC46_23775): F-type H+-transporting ATPase subunit c [K02110]
  atpA (GUC46_23790): F-type H+/Na+-transporting ATPase subunit alpha [K02111; EC 7.1.2.2, 7.2.2.1]
  atpD (GUC46_23800): F-type H+/Na+-transporting ATPase subunit beta [K02112; EC 7.1.2.2, 7.2.2.1]
  atpH (GUC46_23785): F-type H+-transporting ATPase subunit delta [K02113]
  atpC (GUC46_23805): F-type H+-transporting ATPase subunit epsilon [K02114]
  atpG (GUC46_23795): F-type H+-transporting ATPase subunit gamma [K02115]
  GUC46_17700: cytochrome o ubiquinol oxidase subunit III [K02299]
  fucU (GUC46_04640): L-fucose mutarotase [K02431; EC 5.1.3.29]
  rfaF (GUC46_00555): lipopolysaccharide heptosyltransferase II [K02843; EC 2.4.99.24]
  GUC46_00545: ligase [K02847; EC 2.4.99.26]
  rfaP (GUC46_00515): lipopolysaccharide core heptose(I) kinase [K02848; EC 2.7.1.235]
  rfaQ (GUC46_00535): lipopolysaccharide heptosyltransferase III [K02849; EC 2.4.99.25]
  torC (GUC46_08045): (GenBank) pentaheme c-type cytochrome TorC [K03532]
  torC (GUC46_17165): (GenBank) pentaheme c-type cytochrome TorC [K03532]
  torD (GUC46_08055): (GenBank) molecular chaperone TorD [K03533]
  torD (GUC46_17155): (GenBank) molecular chaperone TorD [K03533]
  ftsI (GUC46_10255): cell division protein FtsI (penicillin-binding protein 3) [K03587; EC 3.4.16.4]
  ftsI (GUC46_19860): cell division protein FtsI (penicillin-binding protein 3) [K03587; EC 3.4.16.4]
  mtgA (GUC46_02450): peptidoglycan glycosyltransferase [K03814; EC 2.4.99.28]
  mrcB (GUC46_19490): penicillin-binding protein 1B [K05365; EC 2.4.99.28, 3.4.16.4]
  mrcA (GUC46_01605): penicillin-binding protein 1A [K05366; EC 2.4.99.28, 3.4.16.4]
  pbpC (GUC46_06460): penicillin-binding protein 1C [K05367; EC 2.4.99.28]
  dacD (GUC46_08970): serine-type D-Ala-D-Ala carboxypeptidase (penicillin-binding protein 5/6) [K07258; EC 3.4.16.4]
  dacC (GUC46_15670): serine-type D-Ala-D-Ala carboxypeptidase (penicillin-binding protein 5/6) [K07258; EC 3.4.16.4]
  dacA (GUC46_16710): serine-type D-Ala-D-Ala carboxypeptidase (penicillin-binding protein 5/6) [K07258; EC 3.4.16.4]
  GUC46_17145: cytochrome C [K07821]
  cbdX (GUC46_18385): cytochrome bd-II ubiquinol oxidase subunit AppX [K22501; EC 7.1.1.7]

Modules complete in this genome:
  Valine/isoleucine biosynthesis, pyruvate => valine / 2-oxobutanoate => isoleucine (M00019)
  Cysteine biosynthesis, serine => cysteine (M00021)
  Shikimate pathway, phosphoenolpyruvate + erythrose-4P => chorismate (M00022)
  Tryptophan biosynthesis, chorismate => tryptophan (M00023)
  Phenylalanine biosynthesis, chorismate => phenylpyruvate => phenylalanine (M00024)
  Tyrosine biosynthesis, chorismate => HPP => tyrosine (M00025)
  Riboflavin biosynthesis, plants and bacteria, GTP => riboflavin/FMN/FAD (M00125)
  Tetrahydrofolate biosynthesis, GTP => THF (M00126)
  Histidine biosynthesis, PRPP => histidine (M00026)
  Ornithine biosynthesis, glutamate => ornithine (M00028)
  Thiamine biosynthesis, prokaryotes, AIR (+ DXP/tyrosine) => TMP/TPP (M00127)
  De novo purine biosynthesis, PRPP + glutamine => IMP (M00048)
  Adenine ribonucleotide biosynthesis, IMP => ADP,ATP (M00049)
  De novo pyrimidine biosynthesis, glutamine (+ PRPP) => UMP (M00051)
  beta-Oxidation, acyl-CoA synthesis (M00086)
  GABA biosynthesis, prokaryotes, putrescine => GABA (M00136)
  KDO2-lipid A biosynthesis, Raetz pathway, LpxL-LpxM type (M00060)
  CMP-KDO biosynthesis, ribulose-5P => CMP-KDO (M00063)
  ADP-LDmanHep biosynthesis, sedoheptulose-7P => ADP-LDmanHep (M00064)
  Histidine degradation, histidine => N-formiminoglutamate => glutamate (M00045)
  NADH:quinone oxidoreductase, prokaryotes (M00144)
  Succinate dehydrogenase, prokaryotes (M00149)
  Citrate cycle, first carbon oxidation, oxaloacetate => 2-oxoglutarate (M00010)
  Citrate cycle, second carbon oxidation, 2-oxoglutarate => oxaloacetate (M00011)
  Glyoxylate cycle (M00012)
  Glycolysis, core module involving three-carbon compounds (M00002)
  Gluconeogenesis, oxaloacetate => fructose-6P (M00003)
  PRPP biosynthesis, ribose-5P => PRPP (M00005)
  Pentose phosphate pathway, oxidative phase, glucose-6P => ribulose-5P (M00006)
  Glycolysis (Embden-Meyerhof pathway), glucose => pyruvate (M00001)
  NAD biosynthesis, aspartate => quinolinate => NAD (M00115)
  Menaquinone biosynthesis, chorismate (+ polyprenyl-PP) => menaquinol (M00116)
  Ubiquinone biosynthesis, prokaryotes, chorismate (+ polyprenyl-PP) => ubiquinol (M00117)
  Glutathione biosynthesis, glutamate => glutathione (M00118)
  Pantothenate biosynthesis, valine/L-aspartate => pantothenate (M00119)
  Pentose phosphate pathway, non-oxidative phase, fructose-6P => ribose-5P (M00007)
  Entner-Doudoroff pathway, glucose-6P => glyceraldehyde-3P + pyruvate (M00008)
  Proline biosynthesis, glutamate => proline (M00015)
  Lysine biosynthesis, succinyl-DAP pathway, aspartate => lysine (M00016)
  Methionine biosynthesis, aspartate => homoserine => methionine (M00017)
  Threonine biosynthesis, aspartate => homoserine => threonine (M00018)
  Coenzyme A biosynthesis, pantothenate => CoA (M00120)
  Heme biosynthesis, plants and bacteria, glutamate => heme (M00121)
  Cobalamin biosynthesis, cobyrinate a,c-diamide => cobalamin (M00122)
  Biotin biosynthesis, pimeloyl-ACP/CoA => biotin (M00123)
  Pyridoxal phosphate biosynthesis, erythrose-4P => pyridoxal-P (M00124)
  C5 isoprenoid biosynthesis, non-mevalonate pathway (M00096)
  Assimilatory sulfate reduction, sulfate => H2S (M00176)
  Trans-cinnamate degradation, trans-cinnamate => acetyl-CoA (M00545)
  Cytochrome bc1 complex respiratory unit (M00151)
  UDP-Glc biosynthesis, Glc => UDP-Glc (M00549)
  Ascorbate degradation, ascorbate => D-xylulose-5P (M00550)
  Glycine cleavage system (M00621)
  Galactose degradation, Leloir pathway, galactose => alpha-D-glucose-1P (M00632)
  Und-P-alpha-L-Ara4N biosynthesis, UDP-Glc => UDP-L-Ara4FN => Und-P-alpha-L-Ara4N (M00761)
  UDP-Gal biosynthesis, Gal => UDP-Gal (M00554)
  Dissimilatory nitrate reduction, nitrate => ammonia (M00530)
  Isoleucine biosynthesis, threonine => 2-oxobutanoate => isoleucine (M00570)
  Pimeloyl-ACP biosynthesis, BioC-BioH pathway, malonyl-ACP => pimeloyl-ACP (M00572)
  F-type ATPase, prokaryotes and chloroplasts (M00157)
  Leucine biosynthesis, 2-oxoisovalerate => 2-oxoisocaproate (M00432)
  Fatty acid biosynthesis, elongation (M00083)
  Pyruvate oxidation, pyruvate => acetyl-CoA (M00307)
  beta-Oxidation (M00087)
  Phosphatidylethanolamine (PE) biosynthesis, PA => PS => PE (M00093)
  Arginine biosynthesis, ornithine => arginine (M00844)
  Siroheme biosynthesis, glutamyl-tRNA => siroheme (M00846)
  Glycogen degradation, glycogen => glucose-6P (M00855)
  Glycogen biosynthesis, glucose-1P => glycogen/starch (M00854)
  Arginine succinyltransferase pathway, arginine => glutamate (M00879)
  Lipoic acid biosynthesis, plants and bacteria, octanoyl-ACP => dihydrolipoyl-E2/H (M00881)
  Pyrimidine deoxyribonucleotide biosynthesis, UDP => dTTP (M00938)
  Proline degradation, proline => glutamate (M00970)
  Lysine degradation, bacteria, L-lysine => succinate (M00956)
  UDP-GlcNAc biosynthesis, prokaryotes, Fru-6P => UDP-GlcNAc (M00909)
  Thiamine salvage pathway, HMP/HET => TMP (M00899)
  UDP-MurNAc biosynthesis, Fru-6P => UDP-MurNAc (M00995)
  PreQ1 biosynthesis, GTP => 7-Aminomethyl-7-deazaguanine (M00988)
  dTDP-D-Fuc4NAc biosynthesis, Glc-1P => dTDP-D-Fuc4NAc (M01025)
  Methylcitrate cycle (M00982)
  GDP-Man biosynthesis, Fru-6P => GDP-Man (M01000)
